Pathway: Biosynthesis of various plant secondary metabolites - Helicobacter pylori Aklavik117
KEGG pathway hpya00999
Organism: Helicobacter pylori Aklavik117 (Prokaryotes > Bacteria > Campylobacterota > Helicobacter)
The steps and any description are KEGG's general ones. This genome's genes are matched to them by orthology.
Class: Metabolism > Biosynthesis of other secondary metabolites

Reactions
- L-Methionine => S-Adenosyl-L-methionine. Orthophosphate + Diphosphate + S-Adenosyl-L-methionine <=> ATP + L-Methionine + H2O (R00177, EC 2.5.1.6). Catalysed by S-adenosylmethionine synthetase: HPAKL117_00980.
- 3-Dehydroshikimate => 3,5-Dehydroshikimate. 3-Dehydroshikimate + NADP+ <=> 3,5-Dehydroshikimate + NADPH + H+ (R12885, EC 1.1.1.25). Catalysed by shikimate dehydrogenase: aroE (HPAKL117_05925).
